Cardiolipin Biosynthesis CL(i-13:0/18:2(9Z,11Z)/i-24:0/i-20:0) (SMP0055258, PW056166)

Organism: Homo sapiens
Category: Disease

Summary:
Cardiolipin (CL) is an important component of the inner mitochondrial membrane where it constitutes about 20% of the total lipid composition. It is essential for the optimal function of numerous enzymes that are involved in mitochondrial energy metabolism. (Wikipedia) Cardiolipin biosynthesis occurs mainly in the mitochondria, but there also exists an alternative synthesis route for CDP-diacylglycerol that takes place in the endoplasmic reticulum. This second route may supplement this pathway. All membrane-localized enzymes are coloured dark green in the image. First, dihydroxyacetone phosphate (or glycerone phosphate) from glycolysis is used by the cytosolic enzyme glycerol-3-phosphate dehydrogenase [NAD(+)] to synthesize sn-glycerol 3-phosphate. Second, the mitochondrial outer membrane enzyme glycerol-3-phosphate acyltransferase esterifies an acyl-group to the sn-1 position of sn-glycerol 3-phosphate to form 1-acyl-sn-glycerol 3-phosphate (lysophosphatidic acid or LPA). Third, the enzyme 1-acyl-sn-glycerol-3-phosphate acyltransferase converts LPA into phosphatidic acid (PA or 1,2-diacyl-sn-glycerol 3-phosphate) by esterifying an acyl-group to the sn-2 position of the glycerol backbone. PA is then transferred to the inner mitochondrial membrane to continue cardiolipin synthesis. Fourth, magnesium-dependent phosphatidate cytidylyltransferase catalyzes the conversion of PA into CDP-diacylglycerol. Fifth, CDP-diacylglycerol--glycerol-3-phosphate 3-phosphatidyltransferase synthesizes phosphatidylglycerophosphate (PGP). Sixth, phosphatidylglycerophosphatase and protein-tyrosine phosphatase dephosphorylates PGP to form phosphatidylglycerol (PG). Last, cardiolipin synthase catalyzes the synthesis of cardiolipin by transferring a phosphatidyl group from a second CDP-diacylglycerol to PG. It requires a divalent metal cation cofactor. Newly synthesized cardiolipins undergo remodeling, a process carried out by the enzyme tafazzin. A mutated tafazzin gene disrupts this post-synthetic remodeling and causes Barth syndrome (BTHS), an X-linked human disease (PMID: 16973164). BTHS patients seem to lack acyl specificity and consequently, many potential cardiolipin species can exist (PMID: 16226238).

Reactions:
1. NADH + Dihydroxyacetone phosphate + Hydrogen Ion => NAD + Glycerol 3-phosphate; catalysed by Glycerol-3-phosphate dehydrogenase [NAD(+)], cytoplasmic (GPD1)
2. Isotridecanoyl-CoA + Glycerol 3-phosphate => Coenzyme A + LPA(i-13:0/0:0); catalysed by Glycerol-3-phosphate acyltransferase 1, mitochondrial (GPAM)
3. LPA(i-13:0/0:0) + (9Z,11Z)-Octadecadienoyl-CoA => PA(i-13:0/18:2(9Z,11Z)) + Coenzyme A; catalysed by 1-acyl-sn-glycerol-3-phosphate acyltransferase epsilon (AGPAT5)
4. PA(i-13:0/18:2(9Z,11Z)) + Cytidine triphosphate => CDP-DG(i-13:0/18:2(9Z,11Z)) + Pyrophosphate; catalysed by Phosphatidate cytidylyltransferase 2 (CDS2); EC 2.7.7.41
5. CDP-DG(i-13:0/18:2(9Z,11Z)) + Glycerol 3-phosphate => Cytidine monophosphate + PGP(i-13:0/18:2(9Z,11Z)); catalysed by CDP-diacylglycerol--glycerol-3-phosphate 3-phosphatidyltransferase, mitochondrial (PGS1); EC 2.7.8.5
6. Water + PGP(i-13:0/18:2(9Z,11Z)) => PG(i-13:0/18:2(9Z,11Z)) + Phosphate; catalysed by Phosphatidylglycerophosphatase and protein-tyrosine phosphatase 1 (PTPMT1)
7. CDP-DG(i-24:0/i-20:0) + PG(i-13:0/18:2(9Z,11Z)) => Cytidine monophosphate + CL(i-13:0/18:2(9Z,11Z)/i-24:0/i-20:0); catalysed by Cardiolipin synthase (CRLS1)

Linked pathways:
Glycolysis via Dihydroxyacetone phosphate

Proteins:
Phosphatidate cytidylyltransferase 2 (CDS2, O95674); Cardiolipin synthase (CRLS1, Q9UJA2); CDP-diacylglycerol--glycerol-3-phosphate 3-phosphatidyltransferase, mitochondrial (PGS1, Q32NB8); Glycerol-3-phosphate acyltransferase 1, mitochondrial (GPAM, Q9HCL2); Glycerol-3-phosphate dehydrogenase [NAD(+)], cytoplasmic (GPD1, P21695); Phosphatidylglycerophosphatase and protein-tyrosine phosphatase 1 (PTPMT1, Q8WUK0); 1-acyl-sn-glycerol-3-phosphate acyltransferase epsilon (AGPAT5, Q9NUQ2)

Metabolites:
(9Z,11Z)-Octadecadienoyl-CoA; CDP-DG(i-13:0/18:2(9Z,11Z)); CDP-DG(i-24:0/i-20:0); CL(i-13:0/18:2(9Z,11Z)/i-24:0/i-20:0); Coenzyme A; Cytidine monophosphate; Cytidine triphosphate; Dihydroxyacetone phosphate; Glycerol 3-phosphate; Hydrogen Ion; Isotridecanoyl-CoA; LPA(i-13:0/0:0); NAD; NADH; PA(i-13:0/18:2(9Z,11Z)); PG(i-13:0/18:2(9Z,11Z)); PGP(i-13:0/18:2(9Z,11Z)); Phosphate; Pyrophosphate; Water

References:
PMID 16678169, PMID 21173190, PMID 22409430, PMID 18238778, PMID 16460752, PMID 24549054, PMID 7772607, PMID 14702039, PMID 17974005